Path2Models BMID000000142566: Biosynthesis of siderophore group nonribosomal peptides
Organism: Riemerella anatipestifer (strain RA-GD)
1 reaction and 1 gene.
The model assigns no subsystems; reactions are grouped by the KEGG pathway of their KEGG reaction, so a group may be only a fragment of its pathway. Arrows are two-way because the pipeline did not curate directions.

1. chorismate hydroxymutase, EC 5.4.4.2, 5.4.99.6
   chorismate(2-) <-> isochorismate(2-)  (intracellular)
   Genes: RIA_0489